# Methane metabolism - Paenibacillus sp. FA6
KEGG pathway pafa00680
Organism: Paenibacillus sp. FA6 (Prokaryotes > Bacteria > Bacilli > Paenibacillus)
Projected from a reference pathway through KEGG orthologs, so not all of it need apply to this organism.
Only part of this genome's gene assignments is listed here.
Class: Metabolism > Energy metabolism

[Formaldehyde assimilation, ribulose monophosphate pathway (module M00345, complete in this genome)]
1) D-Ribulose 5-phosphate + Formaldehyde <=> D-arabino-Hex-3-ulose 6-phosphate (R05338, EC 4.1.2.43). Catalysed by 3-hexulose-6-phosphate synthase: hxlA (ACP8HI_04955).
2) D-arabino-Hex-3-ulose 6-phosphate => D-Fructose 6-phosphate. Reaction R05339.
3) D-Fructose 6-phosphate => D-Fructose 1,6-bisphosphate. ATP + D-Fructose 6-phosphate <=> ADP + D-Fructose 1,6-bisphosphate (R00756, EC 2.7.1.11). Catalysed by 6-phosphofructokinase 1: pfkA (ACP8HI_03535).
4) D-Fructose 1,6-bisphosphate <=> D-Glyceraldehyde 3-phosphate. Reaction R01068.

[Further reactions]
Acetate <=> Acetyl-CoA. ATP + Acetate + CoA <=> AMP + Diphosphate + Acetyl-CoA (R00235, EC 6.2.1.1). Catalysed by acetyl-CoA synthetase: acsA (ACP8HI_13335).

[Modules complete in this genome]
Formaldehyde assimilation, ribulose monophosphate pathway (M00345)
